blankName (saracardoso/Metabolic_Models): Beta oxidation of di-unsaturated fatty acids (n-6) (peroxisomal)
Organism: Homo sapiens
19 reactions and 11 genes.

reaction | equation | compartment | EC | gene rule | PMID
MAR03301 | linoleoyl-CoA + O2 -> H2O2 + trans,cis,cis-2,9,12-octadecatrienoyl-CoA | peroxisome | 1.3.3.6 | ACOX3 or ACOX1 | 8973539, 10407780, 11356167 Closed in the default model.
MAR03302 | H2O + trans,cis,cis-2,9,12-octadecatrienoyl-CoA -> (3S)-3-hydroxylinoleoyl-CoA | peroxisome | 4.2.1.17 | HADHA and EHHADH and ECI1 and ECI2 | 9920399, 10407780, 7923814, 9568246 Closed in the default model.
MAR03304 | (3S)-3-hydroxylinoleoyl-CoA + NAD+ -> 3-oxolinoleoyl-CoA + H+ + NADH | peroxisome | 1.1.1.35, 1.1.1.211 | ACAA1 and EHHADH and HSD17B4 | 7846063 Closed in the default model.
MAR03305 | 3-oxolinoleoyl-CoA + CoA -> acetyl-CoA + cis,cis-palmito-7,10-dienoyl-CoA | peroxisome | 2.3.1.16 | ACAA1 and MYO5B | 10407780, 9920399, 7923814, 9568246 Closed in the default model.
MAR03306 | cis,cis-palmito-7,10-dienoyl-CoA + O2 -> H2O2 + trans,cis,cis-2,7,10-hexadecatrienoyl-CoA | peroxisome | 1.3.3.6 | ACOX3 or ACOX1 | 8973539, 10407780, 11356167 Closed in the default model.
MAR03307 | H2O + trans,cis,cis-2,7,10-hexadecatrienoyl-CoA -> (3S)-3-hydroxy-cis,cis-palmito-7,10-dienoyl-CoA | peroxisome | 4.2.1.17 | HADHA and EHHADH and ECI1 and ECI2 | 9920399, 9568246, 7923814, 10407780, 7775433, 10407780 Closed in the default model.
MAR03309 | (3S)-3-hydroxy-cis,cis-palmito-7,10-dienoyl-CoA + NAD+ -> 3-oxo-cis,cis-7,10-hexadecadienoyl-CoA + H+ + NADH | peroxisome | 1.1.1.35, 1.1.1.211 | ACAA1 and EHHADH and HSD17B4 | 10407780, 7775433 Closed in the default model.
MAR03310 | 3-oxo-cis,cis-7,10-hexadecadienoyl-CoA + CoA -> acetyl-CoA + cis,cis-myristo-5,8-dienoyl-CoA | peroxisome | 2.3.1.16 | ACAA1 and MYO5B | 10407780, 9568246, 7923814, 9920399, 7775433, 10407780 Closed in the default model.
MAR03311 | cis,cis-myristo-5,8-dienoyl-CoA + O2 -> H2O2 + trans-2-cis,cis-5,8-tetradecatrienoyl-CoA | peroxisome | 1.3.3.6 | ACOX3 or ACOX1 | 8973539, 10407780, 11356167 Closed in the default model.
MAR03312 | H2O + trans-2-cis,cis-5,8-tetradecatrienoyl-CoA -> 3(S)-hydroxy-(5Z,8Z)-tetradecadienoyl-CoA | peroxisome | 4.2.1.17 | HADHA and EHHADH and ECI1 and ECI2 | 9920399, 10407780, 7923814, 9568246 Closed in the default model.
MAR03314 | 3(S)-hydroxy-(5Z,8Z)-tetradecadienoyl-CoA + NAD+ -> 3-oxo-cis,cis-5,8-tetradecadienoyl-CoA + H+ + NADH | peroxisome | 1.1.1.35, 1.1.1.211 | ACAA1 and EHHADH and HSD17B4 | 11451959 Closed in the default model.
MAR03315 | 3-oxo-cis,cis-5,8-tetradecadienoyl-CoA + CoA -> acetyl-CoA + cis,cis-3,6-dodecadienoyl-CoA | peroxisome | 2.3.1.16 | ACAA1 and MYO5B | 10407780, 9920399, 7923814, 9568246 Closed in the default model.
MAR03316 | cis,cis-3,6-dodecadienoyl-CoA -> trans,cis-lauro-2,6-dienoyl-CoA | peroxisome | 5.3.3.8 | HADHA and EHHADH and ECI1 and ECI2 | 10407780 Closed in the default model.
MAR03317 | H2O + trans,cis-lauro-2,6-dienoyl-CoA -> (3S)-3-hydroxydodec-cis-6-enoyl-CoA | peroxisome | 4.2.1.17 | HADHA and EHHADH and ECI1 and ECI2 | 9920399, 10407780, 7923814, 9568246 Closed in the default model.
MAR03319 | (3S)-3-hydroxydodec-cis-6-enoyl-CoA + NAD+ -> 3-oxolaur-6-cis-enoyl-CoA + H+ + NADH | peroxisome | 1.1.1.35, 1.1.1.211 | ACAA1 and EHHADH and HSD17B4 | - Closed in the default model.
MAR03320 | 3-oxolaur-6-cis-enoyl-CoA + CoA -> 4-cis-decenoyl-CoA + acetyl-CoA | peroxisome | 2.3.1.16 | ACAA1 and MYO5B | 7923814, 9920399, 10407780, 9568246 Closed in the default model.
MAR03321 | 4-cis-decenoyl-CoA -> 2-trans-4-cis-decadienoyl-CoA + 2 H+ | peroxisome | 1.3.3.6 | ACOX3 or ACOX1 | 8973539, 10407780, 11356167 Closed in the default model.
MAR03322 | 2-trans-4-cis-decadienoyl-CoA + H+ + NADH -> NAD+ + trans-3-decenoyl-CoA | peroxisome | 1.3.1.34 | DECR1 or DECR2 | 7775433, 11356164 Closed in the default model.
MAR03323 | (2E)-decenoyl-CoA -> trans-3-decenoyl-CoA | peroxisome | 5.3.3.8 | HADHA and EHHADH and ECI1 and ECI2 | - Closed in the default model.